HOT1A3_BlastKOALA_KEGG_gapfill_model_SEED_model (wosnat/HOT1A3-model): Exchange and demand reactions
Organism: an organism or community that the file does not name
45 reactions.

Boundary reactions, extracellular_0, both ways: H2O; Mg; fe3; O2; Methanol; CO2; Enterobactin; Fe-enterochlin; Glycine; H+; L-Threonine; Pyridoxal; L-Tyrosine; L-Cysteine; L-Methionine; L-Glutamine; PAN; L-Histidine; L-Leucine; S-Adenosyl-L-methionine; Riboflavin; L-Lysine; L-Tryptophan; L-Phenylalanine; L-Arginine; L-Isoleucine; L-Valine; L-Asparagine; L-Proline; L-Alanine; L-Aspartate; Folate; Heme; Niacin; Cbl; Spermidine; Putrescine; BIOT; Thiamin; L-Serine; L-Glutamate; D-Glucose; Acetate.
Boundary reactions, cytosol_0, both ways: S-Adenosyl-4-methylthio-2-oxobutanoate; Biomass.